A KEGG organism pathway
Organism: Mesorhizobium sp. PAMC28654 (Prokaryotes > Bacteria > Alphaproteobacteria > Mesorhizobium)
The steps and any description are KEGG's general ones. This genome's genes are matched to them by orthology.
Only part of this genome's gene assignments is listed here. (part 2 of 2)

[Further reactions]
- Acetyl-CoA <=> Malonyl-CoA. ATP + Acetyl-CoA + HCO3- <=> ADP + Orthophosphate + Malonyl-CoA (R00742, EC 6.4.1.2). Catalysed by acetyl-CoA carboxylase, biotin carboxylase subunit: accC (LGH82_06615); acetyl-CoA carboxylase carboxyl transferase subunit alpha: LGH82_23650; acetyl-CoA carboxylase carboxyl transferase subunit beta: accD (LGH82_16860); acetyl-CoA carboxylase biotin carboxyl carrier protein: accB (LGH82_06610).
- Acetaldehyde <=> Acetate. Acetaldehyde + NAD+ + H2O <=> Acetate + NADH + H+ (R00710, EC 1.2.1.3). Catalysed by aldehyde dehydrogenase (NAD+): LGH82_29285.
- Acetate <=> Acetyl-CoA. ATP + Acetate + CoA <=> AMP + Diphosphate + Acetyl-CoA (R00235, EC 6.2.1.1). Catalysed by acetyl-CoA synthetase: acs (LGH82_21365).
- Malonyl-CoA <=> Dodecanoyl-[acyl-carrier protein]. Malonyl-CoA + Acetyl-CoA <=> Dodecanoyl-[acyl-carrier protein] (R11671). Catalysed by 3-oxoacyl-[acyl-carrier protein] reductase: LGH82_02095, LGH82_07645, fabG (LGH82_09445), LGH82_12185, LGH82_13550, LGH82_16035, LGH82_18660, LGH82_26580; enoyl-[acyl-carrier protein] reductase I: fabI (LGH82_11100), fabI (LGH82_14420); [acyl-carrier-protein] S-malonyltransferase: fabD.
- Phosphoenolpyruvate + Glycerone <=> Pyruvate + Glycerone phosphate (R01012, EC 2.7.1.121). Catalysed by phosphoenolpyruvate---glycerone phosphotransferase subunit DhaK: dhaK (LGH82_15545).
- Pyruvate <=> Phosphoenolpyruvate. ATP + Pyruvate <=> ADP + Phosphoenolpyruvate (R00200, EC 2.7.1.40). Catalysed by pyruvate kinase: pyk (LGH82_22375).
- Pyruvate <=> Acetyl-CoA. Pyruvate + CoA + NAD+ <=> Acetyl-CoA + CO2 + NADH + H+ (R00209, EC 1.2.1.104). Catalysed by pyruvate dehydrogenase E1 component subunit alpha: pdhA (LGH82_04070); dihydrolipoyl dehydrogenase: lpdA; pyruvate dehydrogenase E2 component (dihydrolipoyllysine-residue acetyltransferase): LGH82_18720.
- Sinapyl alcohol <=> Syringyl lignin (R03919, EC 1.11.1.21). Catalysed by catalase-peroxidase: katG (LGH82_27920).
- Coniferyl alcohol <=> Guaiacyl lignin (R02596, EC 1.11.1.21). Catalysed by catalase-peroxidase: katG.
- 4-Coumaryl alcohol <=> p-Hydroxyphenyl lignin (R04007, EC 1.11.1.21). Catalysed by catalase-peroxidase: katG.
- Dimethylallyl diphosphate <=> tRNA containing 6-isopentenyladenosine. Dimethylallyl diphosphate + tRNA adenine <=> Diphosphate + tRNA containing 6-isopentenyladenosine (R01122, EC 2.5.1.75). Catalysed by tRNA dimethylallyltransferase: miaA (LGH82_32850).
- Dimethylallyl diphosphate <=> 1-Hydroxy-2-methyl-2-butenyl 4-diphosphate. Dimethylallyl diphosphate + 2 Oxidized ferredoxin + H2O <=> 1-Hydroxy-2-methyl-2-butenyl 4-diphosphate + 2 Reduced ferredoxin + 2 H+ (R08210, EC 1.17.7.4). Catalysed by 4-hydroxy-3-methylbut-2-en-1-yl diphosphate reductase: ispH.
- Menaquinone <=> Menaquinol. Menaquinone + H+ + NADH <=> Menaquinol + NAD+ (R02964, EC 1.6.5.2). Catalysed by NAD(P)H dehydrogenase (quinone): wrbA (LGH82_06890).
- Phylloquinol <=> Phylloquinone. Phylloquinone + NADH + H+ <=> Phylloquinol + NAD+ (R03816, EC 1.6.5.2). Catalysed by NAD(P)H dehydrogenase (quinone): wrbA.
- 2-Oxoglutarate <=> Succinyl-CoA. 2-Oxoglutarate + CoA + NAD+ <=> Succinyl-CoA + CO2 + NADH + H+ (R08549, EC 1.2.1.105). Catalysed by dihydrolipoyl dehydrogenase: lpdA; 2-oxoglutarate dehydrogenase E2 component (dihydrolipoamide succinyltransferase): odhB (LGH82_20400).
- L-Glutamate <=> 2-Oxoglutarate. 2 L-Glutamate + NADP+ <=> L-Glutamine + 2-Oxoglutarate + NADPH + H+ (R00114, EC 1.4.1.13). Catalysed by glutamate synthase (NADPH) large chain: gltB (LGH82_25625).
- L-Glutamate <=> L-Glutamyl 5-phosphate. ATP + L-Glutamate <=> ADP + L-Glutamyl 5-phosphate (R00239, EC 2.7.2.11). Catalysed by glutamate 5-kinase: proB (LGH82_21685).
- N-Acetyl-L-glutamate <=> N-Acetyl-L-glutamate 5-phosphate. ATP + N-Acetyl-L-glutamate <=> ADP + N-Acetyl-L-glutamate 5-phosphate (R02649, EC 2.7.2.8). Catalysed by acetylglutamate kinase: argB (LGH82_17770).
- Uroporphyrinogen I <=> Coproporphyrinogen I. Uroporphyrinogen I <=> Coproporphyrinogen I + 4 CO2 (R04972, EC 4.1.1.37). Catalysed by uroporphyrinogen decarboxylase: hemE.
- 13(1)-Oxo-magnesium-protoporphyrin IX 13-monomethyl ester <=> Divinylprotochlorophyllide. 13(1)-Oxo-magnesium-protoporphyrin IX 13-monomethyl ester + S-Adenosyl-L-methionine <=> Divinylprotochlorophyllide + 5'-Deoxyadenosine + L-Methionine (R06270, EC 1.21.98.3). Catalysed by anaerobic magnesium-protoporphyrin IX monomethyl ester cyclase: bchE (LGH82_17775).
- 13(1)-Hydroxy-magnesium-protoporphyrin IX 13-monomethyl ester <=> 13(1)-Oxo-magnesium-protoporphyrin IX 13-monomethyl ester. 13(1)-Hydroxy-magnesium-protoporphyrin IX 13-monomethyl ester + S-Adenosyl-L-methionine <=> 13(1)-Oxo-magnesium-protoporphyrin IX 13-monomethyl ester + 5'-Deoxyadenosine + L-Methionine (R06269, EC 1.21.98.3). Catalysed by anaerobic magnesium-protoporphyrin IX monomethyl ester cyclase: bchE.
- Magnesium protoporphyrin monomethyl ester <=> 13(1)-Hydroxy-magnesium-protoporphyrin IX 13-monomethyl ester. Magnesium protoporphyrin monomethyl ester + S-Adenosyl-L-methionine + H2O <=> 13(1)-Hydroxy-magnesium-protoporphyrin IX 13-monomethyl ester + 5'-Deoxyadenosine + L-Methionine (R06268, EC 1.21.98.3). Catalysed by anaerobic magnesium-protoporphyrin IX monomethyl ester cyclase: bchE.
- Heme <=> Heme O. Heme + H2O + trans,trans-Farnesyl diphosphate <=> Heme O + Diphosphate (R07411, EC 2.5.1.141). Catalysed by heme o synthase: LGH82_10865.
- 3-Phospho-D-glycerate <=> 3-Phosphonooxypyruvate. 3-Phospho-D-glycerate + NAD+ <=> 3-Phosphonooxypyruvate + NADH + H+ (R01513, EC 1.1.1.95). Catalysed by D-3-phosphoglycerate dehydrogenase / 2-oxoglutarate reductase: serA (LGH82_22190).
- L-Serine <=> Pyruvate. L-Serine <=> Pyruvate + Ammonia (R00220, EC 4.3.1.19). Catalysed by threonine dehydratase: LGH82_18260.
- L-Serine <=> O-Phospho-L-serine. O-Phospho-L-serine + H2O <=> L-Serine + Orthophosphate (R00582, EC 3.1.3.3). Catalysed by phosphoserine phosphatase: serB (LGH82_32845).
- L-Cystathionine <=> L-Cysteine. L-Cystathionine + H2O <=> L-Cysteine + Ammonia + 2-Oxobutanoate (R01001, EC 4.4.1.1). Catalysed by cystathionine gamma-lyase: LGH82_32390.
- 2-(2'-Methylthio)ethylmalic acid <=> 3-(2'-Methylthio)ethylmalic acid (R08620, EC 4.2.1.170). Catalysed by 3-isopropylmalate/(R)-2-methylmalate dehydratase large subunit: leuC.
- 2-Oxo-5-methylthiopentanoic acid <=> Homomethionine. 2-Oxo-5-methylthiopentanoic acid + L-Amino acid <=> Homomethionine + 2-Oxo acid (R08622, EC 2.6.1.-). Catalysed by branched-chain amino acid aminotransferase: LGH82_10215.
- 2-Phospho-D-glycerate <=> Phosphoenolpyruvate. 2-Phospho-D-glycerate <=> Phosphoenolpyruvate + H2O (R00658, EC 4.2.1.11). Catalysed by enolase 1/2/3: eno (LGH82_04060).
- Ammonia <=> L-Glutamine. L-Glutamine + H2O <=> L-Glutamate + Ammonia (R00256, EC 3.5.1.2, 6.3.5.5). Catalysed by glutaminase: LGH82_06585; carbamoyl-phosphate synthase large subunit: carB; carbamoyl-phosphate synthase small subunit: carA; phosphoribosylformylglycinamidine synthase subunit PurQ / glutaminase: purQ (LGH82_07315).
- L-Proline <=> (S)-1-Pyrroline-5-carboxylate. L-Proline + NAD+ <=> (S)-1-Pyrroline-5-carboxylate + NADH + H+ (R01248, EC 1.5.1.2). Catalysed by pyrroline-5-carboxylate reductase: proC (LGH82_13620).
- L-Proline <=> (S)-1-Pyrroline-5-carboxylate. L-Proline + NADP+ <=> (S)-1-Pyrroline-5-carboxylate + NADPH + H+ (R01251, EC 1.5.1.2). Catalysed by pyrroline-5-carboxylate reductase: proC.
- L-Proline <=> (S)-1-Pyrroline-5-carboxylate. L-Proline + Quinone <=> (S)-1-Pyrroline-5-carboxylate + Hydroquinone (R01253, EC 1.5.5.2). Catalysed by RHH-type transcriptional regulator, proline utilization regulon repressor / proline dehydrogenase / delta 1-pyrroline-5-carboxylate dehydrogenase: putA (LGH82_00920).
- ATP + Glycerol <=> ADP + sn-Glycerol 3-phosphate (R00847, EC 2.7.1.30). Catalysed by glycerol kinase: glpK (LGH82_02475).
- Links D-Glyceraldehyde and D-Glycerate. D-Glyceraldehyde + NAD+ + H2O <=> D-Glycerate + NADH + H+ (R01752, EC 1.2.1.3). Catalysed by aldehyde dehydrogenase (NAD+): LGH82_29285.
- CDP-diacylglycerol <=> Phosphatidylserine. CDP-diacylglycerol + L-Serine <=> CMP + Phosphatidylserine (R01800, EC 2.7.8.8). Catalysed by CDP-diacylglycerol---serine O-phosphatidyltransferase: pssA (LGH82_09555).
- Phosphatidylserine <=> Phosphatidylethanolamine. Phosphatidylserine <=> Phosphatidylethanolamine + CO2 (R02055, EC 4.1.1.65). Catalysed by phosphatidylserine decarboxylase: LGH82_09560.
- Phosphatidate <=> CDP-diacylglycerol. CTP + Phosphatidate <=> Diphosphate + CDP-diacylglycerol (R01799, EC 2.7.7.41). Catalysed by phosphatidate cytidylyltransferase: LGH82_02790, LGH82_08485.
- CDP-diacylglycerol <=> Phosphatidylcholine. CDP-diacylglycerol + Choline <=> CMP + Phosphatidylcholine (R05794, EC 2.7.8.24). Catalysed by phosphatidylcholine synthase: LGH82_04290.
- Phosphatidate <=> 1-Acyl-sn-glycerol 3-phosphate. Phosphatidate + CoA <=> 1-Acyl-sn-glycerol 3-phosphate + Acyl-CoA (R02241, EC 2.3.1.51). Catalysed by 1-acyl-sn-glycerol-3-phosphate acyltransferase: LGH82_23830.
- 1,2-Diacyl-sn-glycerol <=> Phosphatidate. ATP + 1,2-Diacyl-sn-glycerol <=> ADP + Phosphatidate (R02240, EC 2.7.1.107). Catalysed by diacylglycerol kinase (ATP): LGH82_01965.
- Phosphatidylethanolamine <=> Phosphatidyl-N-methylethanolamine. S-Adenosyl-L-methionine + Phosphatidylethanolamine <=> S-Adenosyl-L-homocysteine + Phosphatidyl-N-methylethanolamine (R02056, EC 2.1.1.17). Catalysed by phosphatidylethanolamine/phosphatidyl-N-methylethanolamine N-methyltransferase: LGH82_19305.
- Phosphatidyl-N-methylethanolamine <=> Phosphatidyl-N-dimethylethanolamine. S-Adenosyl-L-methionine + Phosphatidyl-N-methylethanolamine <=> S-Adenosyl-L-homocysteine + Phosphatidyl-N-dimethylethanolamine (R03424, EC 2.1.1.71). Catalysed by phosphatidylethanolamine/phosphatidyl-N-methylethanolamine N-methyltransferase: LGH82_19305.
- Phosphatidyl-N-dimethylethanolamine <=> Phosphatidylcholine. S-Adenosyl-L-methionine + Phosphatidyl-N-dimethylethanolamine <=> S-Adenosyl-L-homocysteine + Phosphatidylcholine (R01320, EC 2.1.1.71). Catalysed by phosphatidylethanolamine/phosphatidyl-N-methylethanolamine N-methyltransferase: LGH82_19305.
- ADP <=> ATP. ATP + NDP <=> ADP + Nucleoside triphosphate (R00331, EC 2.7.4.6). Catalysed by nucleoside-diphosphate kinase: ndk (LGH82_09290).
- N-Acetyl-L-glutamate 5-semialdehyde <=> N-Acetyl-L-glutamate 5-phosphate. N-Acetyl-L-glutamate 5-semialdehyde + Orthophosphate + NADP+ <=> N-Acetyl-L-glutamate 5-phosphate + NADPH + H+ (R03443, EC 1.2.1.38). Catalysed by N-acetyl-gamma-glutamyl-phosphate reductase: argC (LGH82_07835).
- L-Ornithine <=> Putrescine. L-Ornithine <=> Putrescine + CO2 (R00670, EC 4.1.1.17). Catalysed by ornithine decarboxylase: odc2 (LGH82_25855).
- sn-Glycerol 3-phosphate <=> Glycerone phosphate. sn-Glycerol 3-phosphate + NAD+ <=> Glycerone phosphate + NADH + H+ (R00842, EC 1.1.1.94). Catalysed by glycerol-3-phosphate dehydrogenase (NAD(P)+): LGH82_20680.
- sn-Glycerol 3-phosphate <=> Glycerone phosphate. sn-Glycerol 3-phosphate + NADP+ <=> Glycerone phosphate + NADPH + H+ (R00844, EC 1.1.1.94). Catalysed by glycerol-3-phosphate dehydrogenase (NAD(P)+): LGH82_20680.
- sn-Glycerol 3-phosphate <=> Glycerone phosphate. sn-Glycerol 3-phosphate + FAD <=> Glycerone phosphate + FADH2 (R00848, EC 1.1.5.3). Catalysed by glycerol-3-phosphate dehydrogenase: glpD (LGH82_02470), LGH82_12610.
- sn-Glycerol 3-phosphate <=> 1-Acyl-sn-glycerol 3-phosphate. Acyl phosphate + sn-Glycerol 3-phosphate <=> 1-Acyl-sn-glycerol 3-phosphate + Orthophosphate (R12241, EC 2.3.1.275). Catalysed by acyl phosphate:glycerol-3-phosphate acyltransferase: plsY (LGH82_02580).
- D-Ribulose 5-phosphate <=> D-Xylulose 5-phosphate (R01529, EC 5.1.3.1). Catalysed by ribulose-phosphate 3-epimerase: rpe (LGH82_19335).
- 2-Polyprenyl-6-methoxyphenol <=> 2-Polyprenyl-6-methoxy-1,4-benzoquinone. 2-Polyprenyl-6-methoxyphenol + Oxygen <=> 2-Polyprenyl-6-methoxy-1,4-benzoquinone + H2O (R08773, EC 1.14.13.-). Catalysed by 2-octaprenyl-6-methoxyphenol hydroxylase: LGH82_04305.
- 2-Polyprenyl-6-methoxy-1,4-benzoquinone <=> 2-Polyprenyl-3-methyl-6-methoxy-1,4-benzoquinone. 2-Polyprenyl-6-methoxy-1,4-benzoquinone + S-Adenosyl-L-methionine <=> 2-Polyprenyl-3-methyl-6-methoxy-1,4-benzoquinone + S-Adenosyl-L-homocysteine (R08774). Catalysed by demethylmenaquinone methyltransferase / 2-methoxy-6-polyprenyl-1,4-benzoquinol methylase: ubiE.
- D-Fructose 1,6-bisphosphate <=> Glycerone phosphate + D-Glyceraldehyde 3-phosphate (R01068, EC 4.1.2.13). Catalysed by fructose-bisphosphate aldolase, class II: fba (LGH82_11940).
- D-Glyceraldehyde 3-phosphate <=> Glycerone phosphate (R01015, EC 5.3.1.1). Catalysed by triosephosphate isomerase (TIM): tpiA (LGH82_03035).
- D-Glyceraldehyde 3-phosphate <=> 3-Phospho-D-glyceroyl phosphate. D-Glyceraldehyde 3-phosphate + Orthophosphate + NAD+ <=> 3-Phospho-D-glyceroyl phosphate + NADH + H+ (R01061, EC 1.2.1.12). Catalysed by glyceraldehyde 3-phosphate dehydrogenase (phosphorylating): gap (LGH82_22700).
- D-Ribose 5-phosphate <=> D-Ribulose 5-phosphate (R01056, EC 5.3.1.6). Catalysed by ribose 5-phosphate isomerase A: rpiA (LGH82_04350).
- D-Glyceraldehyde 3-phosphate + Sedoheptulose 7-phosphate <=> D-Erythrose 4-phosphate + D-Fructose 6-phosphate. Sedoheptulose 7-phosphate + D-Glyceraldehyde 3-phosphate <=> D-Erythrose 4-phosphate + D-Fructose 6-phosphate (R08575, EC 2.2.1.2). Catalysed by transaldolase: tal (LGH82_03555), fsa (LGH82_21310).
- D-Fructose 6-phosphate <=> D-Fructose 1,6-bisphosphate. D-Fructose 1,6-bisphosphate + H2O <=> D-Fructose 6-phosphate + Orthophosphate (R00762, EC 3.1.3.11). Catalysed by fructose-1,6-bisphosphatase II / sedoheptulose-1,7-bisphosphatase: glpX (LGH82_01550).
- 2-Oxoadipate <=> Glutaryl-CoA. 2-Oxoadipate + CoA + NAD+ <=> Glutaryl-CoA + CO2 + NADH + H+ (R01933, EC 1.2.1.-). Catalysed by dihydrolipoyl dehydrogenase: lpdA; 2-oxoglutarate dehydrogenase E2 component (dihydrolipoamide succinyltransferase): odhB.
- Glutaryl-CoA <=> Crotonoyl-CoA. Glutaryl-CoA + Electron-transferring flavoprotein <=> Crotonoyl-CoA + Reduced electron-transferring flavoprotein + CO2 (R02488, EC 1.3.8.6). Catalysed by glutaryl-CoA dehydrogenase: LGH82_26205.
- Indole <=> L-Tryptophan. L-Serine + Indole <=> L-Tryptophan + H2O (R00674, EC 4.2.1.20). Catalysed by tryptophan synthase alpha chain: trpA.
- L-Arginine <=> Urea + L-Ornithine. L-Arginine + H2O <=> L-Ornithine + Urea (R00551, EC 3.5.3.1). Catalysed by arginase: rocF (LGH82_16005).
- (S)-Malate <=> Fumarate. (S)-Malate <=> Fumarate + H2O (R01082, EC 4.2.1.2). Catalysed by fumarate hydratase, class II: fumC (LGH82_08970).
- D-Glucose 1-phosphate <=> alpha-D-Glucose 6-phosphate (R00959, EC 5.4.2.2). Catalysed by phosphoglucomutase: LGH82_10390.
- alpha-D-Glucose 6-phosphate <=> beta-D-Glucose 6-phosphate (R02739, EC 5.3.1.9). Catalysed by glucose-6-phosphate isomerase: pgi (LGH82_03560), pgi (LGH82_15080).
- beta-D-Glucose 6-phosphate <=> D-Glucono-1,5-lactone 6-phosphate. beta-D-Glucose 6-phosphate + NADP+ <=> D-Glucono-1,5-lactone 6-phosphate + NADPH + H+ (R02736, EC 1.1.1.363, 1.1.1.49). Catalysed by glucose-6-phosphate 1-dehydrogenase: zwf (LGH82_13555), zwf (LGH82_20745).
- D-Glucono-1,5-lactone 6-phosphate <=> 6-Phospho-D-gluconate. D-Glucono-1,5-lactone 6-phosphate + H2O <=> 6-Phospho-D-gluconate (R02035, EC 3.1.1.31). Catalysed by 6-phosphogluconolactonase: pgl (LGH82_13560); 6-phosphogluconolactonase: LGH82_12490.
- 6-Phospho-D-gluconate <=> D-Ribulose 5-phosphate. 6-Phospho-D-gluconate + NADP+ <=> D-Ribulose 5-phosphate + CO2 + NADPH + H+ (R01528, EC 1.1.1.44). Catalysed by 6-phosphogluconate dehydrogenase: gnd (LGH82_20750), gndA (LGH82_24630).
- 6-Phospho-D-gluconate <=> D-Ribulose 5-phosphate. 6-Phospho-D-gluconate + NAD+ <=> D-Ribulose 5-phosphate + CO2 + NADH + H+ (R10221, EC 1.1.1.343). Catalysed by 6-phosphogluconate dehydrogenase: gnd, gndA.
- beta-D-Glucose 6-phosphate <=> D-Glucono-1,5-lactone 6-phosphate. beta-D-Glucose 6-phosphate + NAD+ <=> D-Glucono-1,5-lactone 6-phosphate + NADH + H+ (R10907, EC 1.1.1.363). Catalysed by glucose-6-phosphate 1-dehydrogenase: zwf.
- alpha-D-Glucose 6-phosphate <=> beta-D-Fructose 6-phosphate (R02740, EC 5.3.1.9). Catalysed by glucose-6-phosphate isomerase: pgi.
- alpha-D-Glucose 6-phosphate <=> D-Fructose 6-phosphate (R13199, EC 5.3.1.9). Catalysed by glucose-6-phosphate isomerase: pgi.
- D-Glucose 1-phosphate <=> D-Glucose 6-phosphate (R08639, EC 5.4.2.2). Catalysed by phosphoglucomutase: LGH82_10390.
- D-Glucose 6-phosphate <=> D-Fructose 6-phosphate (R00771, EC 5.3.1.9). Catalysed by glucose-6-phosphate isomerase: pgi.
- 1D-myo-Inositol 3-phosphate <=> myo-Inositol. 1D-myo-Inositol 3-phosphate + H2O <=> myo-Inositol + Orthophosphate (R01187, EC 3.1.3.25). Catalysed by myo-inositol-1(or 4)-monophosphatase: LGH82_08640.
- myo-Inositol <=> 2,4,6/3,5-Pentahydroxycyclohexanone. myo-Inositol + NAD+ <=> 2,4,6/3,5-Pentahydroxycyclohexanone + NADH + H+ (R01183, EC 1.1.1.18). Catalysed by myo-inositol 2-dehydrogenase / D-chiro-inositol 1-dehydrogenase: iolG (LGH82_17070).
- O-Succinyl-L-homoserine <=> Succinate + L-Cystathionine. O-Succinyl-L-homoserine + L-Cysteine <=> L-Cystathionine + Succinate (R03260, EC 2.5.1.48). Catalysed by cystathionine gamma-synthase: metB (LGH82_03590).
- Succinate <=> Succinyl-CoA. ATP + Succinate + CoA <=> ADP + Orthophosphate + Succinyl-CoA (R00405, EC 6.2.1.5). Catalysed by succinyl-CoA synthetase alpha subunit: sucD (LGH82_20390); succinyl-CoA synthetase beta subunit: sucC (LGH82_20380).
- Succinate <=> Fumarate. Quinone + Succinate <=> Hydroquinone + Fumarate (R02164, EC 1.3.5.1). Catalysed by succinate dehydrogenase flavoprotein subunit: sdhA (LGH82_04870), sdhA (LGH82_20525); succinate dehydrogenase iron-sulfur subunit: LGH82_04865; succinate dehydrogenase cytochrome b subunit: sdhC (LGH82_20515); succinate dehydrogenase membrane anchor subunit: sdhD (LGH82_20520).
- L-Threonine <=> Glycine. L-Threonine <=> Glycine + Acetaldehyde (R00751, EC 4.1.2.48). Catalysed by threonine aldolase: LGH82_25620.
- L-Threonine <=> 2-Oxobutanoate. L-Threonine <=> 2-Oxobutanoate + Ammonia (R00996, EC 4.3.1.19). Catalysed by threonine dehydratase: LGH82_18260.
- Penicillin <=> Penicilloic acid. Penicillin + H2O <=> Penicilloic acid (R06363, EC 3.5.2.6). Catalysed by beta-lactamase class A: bla (LGH82_20840).
- Fe-coproporphyrin III <=> Coproporphyrin III. Fe-coproporphyrin III + 2 H+ <=> Coproporphyrin III + Fe2+ (R11329, EC 4.99.1.9). Catalysed by protoporphyrin/coproporphyrin ferrochelatase: hemH.
- IMP <=> Xanthosine 5'-phosphate. IMP + NAD+ + H2O <=> Xanthosine 5'-phosphate + NADH + H+ (R01130, EC 1.1.1.205). Catalysed by IMP dehydrogenase: guaB (LGH82_08250).
- Xanthosine 5'-phosphate <=> Xanthine. Xanthosine 5'-phosphate + Diphosphate <=> Xanthine + 5-Phospho-alpha-D-ribose 1-diphosphate (R02142, EC 2.4.2.22, 2.4.2.8). Catalysed by hypoxanthine phosphoribosyltransferase: hpt (LGH82_23865); xanthine phosphoribosyltransferase: gpt (LGH82_06910).
- Xanthosine 5'-phosphate <=> Xanthosine. Xanthosine 5'-phosphate + H2O <=> Xanthosine + Orthophosphate (R02719, EC 3.1.3.5). Catalysed by 5'/3'-nucleotidase: surE (LGH82_01250).
- Sulfate <=> Adenylyl sulfate. ATP + Sulfate <=> Diphosphate + Adenylyl sulfate (R00529, EC 2.7.7.4). Catalysed by bifunctional enzyme CysN/CysC: cysN (LGH82_10455); sulfate adenylyltransferase subunit 2: cysD (LGH82_10460).
- Ethanol <=> Acetaldehyde. Ethanol + NAD+ <=> Acetaldehyde + NADH + H+ (R00754, EC 1.1.1.1). Catalysed by alcohol dehydrogenase: LGH82_01035; S-(hydroxymethyl)glutathione dehydrogenase / alcohol dehydrogenase: LGH82_01750, LGH82_12685.
- 5-Phosphoribosylamine <=> 5-Phospho-alpha-D-ribose 1-diphosphate. 5-Phosphoribosylamine + Diphosphate + L-Glutamate <=> L-Glutamine + 5-Phospho-alpha-D-ribose 1-diphosphate + H2O (R01072, EC 2.4.2.14). Catalysed by amidophosphoribosyltransferase: purF (LGH82_09510).
- L-Leucine <=> 4-Methyl-2-oxopentanoate. L-Leucine + 2-Oxoglutarate <=> 4-Methyl-2-oxopentanoate + L-Glutamate (R01090, EC 2.6.1.42). Catalysed by branched-chain amino acid aminotransferase: LGH82_10215.
- Butanoyl-CoA <=> Crotonoyl-CoA. Butanoyl-CoA + FAD <=> FADH2 + Crotonoyl-CoA (R01175, EC 1.3.8.7). Catalysed by acyl-CoA dehydrogenase: LGH82_16690, LGH82_25370.
- alpha-D-Glucose <=> beta-D-Glucose (R01602, EC 5.1.3.3). Catalysed by aldose 1-epimerase: LGH82_00895.
- Apo-[acyl-carrier protein] <=> Acyl-carrier protein. CoA + Apo-[acyl-carrier protein] <=> Adenosine 3',5'-bisphosphate + Acyl-carrier protein (R01625, EC 2.7.8.7). Catalysed by holo-[acyl-carrier protein] synthase: acpS (LGH82_09805).
- N-Acetylornithine <=> N-Acetyl-L-glutamate 5-semialdehyde. N-Acetylornithine + 2-Oxoglutarate <=> N-Acetyl-L-glutamate 5-semialdehyde + L-Glutamate (R02283, EC 2.6.1.11). Catalysed by acetylornithine/N-succinyldiaminopimelate aminotransferase: LGH82_14110.
- (S)-3-Hydroxybutanoyl-CoA <=> Crotonoyl-CoA. (S)-3-Hydroxybutanoyl-CoA <=> Crotonoyl-CoA + H2O (R03026, EC 4.2.1.17). Catalysed by enoyl-CoA hydratase: LGH82_14355.
- (S)-2-Methylbutanoyl-CoA <=> 2-Methylbut-2-enoyl-CoA. (S)-2-Methylbutanoyl-CoA + Acceptor <=> 2-Methylbut-2-enoyl-CoA + Reduced acceptor (R03172, EC 1.3.8.7). Catalysed by acyl-CoA dehydrogenase: LGH82_16690, LGH82_25370.
- 5-Phosphoribosylamine <=> 5'-Phosphoribosylglycinamide. ATP + 5-Phosphoribosylamine + Glycine <=> ADP + Orthophosphate + 5'-Phosphoribosylglycinamide (R04144, EC 6.3.4.13). Catalysed by phosphoribosylamine---glycine ligase: purD (LGH82_11140).
- 5'-Phosphoribosylglycinamide <=> 5'-Phosphoribosyl-N-formylglycinamide. 10-Formyltetrahydrofolate + 5'-Phosphoribosylglycinamide <=> Tetrahydrofolate + 5'-Phosphoribosyl-N-formylglycinamide (R04325, EC 2.1.2.2). Catalysed by phosphoribosylglycinamide formyltransferase 1: purN (LGH82_09150).
- 5'-Phosphoribosyl-N-formylglycinamide <=> 2-(Formamido)-N1-(5'-phosphoribosyl)acetamidine. ATP + 5'-Phosphoribosyl-N-formylglycinamide + L-Glutamine + H2O <=> ADP + Orthophosphate + 2-(Formamido)-N1-(5'-phosphoribosyl)acetamidine + L-Glutamate (R04463, EC 6.3.5.3). Catalysed by phosphoribosylformylglycinamidine synthase subunit PurS: purS (LGH82_07305); phosphoribosylformylglycinamidine synthase subunit PurQ / glutaminase: purQ.
- 2-(Formamido)-N1-(5'-phosphoribosyl)acetamidine <=> Aminoimidazole ribotide. ATP + 2-(Formamido)-N1-(5'-phosphoribosyl)acetamidine <=> ADP + Orthophosphate + Aminoimidazole ribotide (R04208, EC 6.3.3.1). Catalysed by phosphoribosylformylglycinamidine cyclo-ligase: purM (LGH82_09145).
- 1-(5'-Phosphoribosyl)-5-amino-4-(N-succinocarboxamide)-imidazole <=> 1-(5'-Phosphoribosyl)-5-amino-4-imidazolecarboxamide. 1-(5'-Phosphoribosyl)-5-amino-4-(N-succinocarboxamide)-imidazole <=> Fumarate + 1-(5'-Phosphoribosyl)-5-amino-4-imidazolecarboxamide (R04559, EC 4.3.2.2). Catalysed by adenylosuccinate lyase: purB (LGH82_07270).
- (2S,3S)-3-Hydroxy-2-methylbutanoyl-CoA <=> 2-Methylbut-2-enoyl-CoA. (2S,3S)-3-Hydroxy-2-methylbutanoyl-CoA <=> 2-Methylbut-2-enoyl-CoA + H2O (R04204, EC 4.2.1.17). Catalysed by enoyl-CoA hydratase: LGH82_14355.
- 2-Octaprenyl-6-methoxy-1,4-benzoquinone <=> 2-Octaprenyl-3-methyl-6-methoxy-1,4-benzoquinone. 2-Octaprenyl-6-methoxy-1,4-benzoquinone + S-Adenosyl-L-methionine <=> 2-Octaprenyl-3-methyl-6-methoxy-1,4-benzoquinone + S-Adenosyl-L-homocysteine (R04990). Catalysed by demethylmenaquinone methyltransferase / 2-methoxy-6-polyprenyl-1,4-benzoquinol methylase: ubiE.
- 2-Octaprenyl-3-methyl-5-hydroxy-6-methoxy-1,4-benzoquinone <=> Ubiquinone-8. 2-Octaprenyl-3-methyl-5-hydroxy-6-methoxy-1,4-benzoquinone + S-Adenosyl-L-methionine <=> Ubiquinone-8 + S-Adenosyl-L-homocysteine (R05614, EC 2.1.1.64). Catalysed by 2-polyprenyl-6-hydroxyphenyl methylase / 3-demethylubiquinone-9 3-methyltransferase: ubiG.
- alpha,alpha'-Trehalose 6-phosphate <=> alpha,alpha-Trehalose. alpha,alpha'-Trehalose 6-phosphate + H2O <=> alpha,alpha-Trehalose + Orthophosphate (R02778, EC 3.1.3.12). Catalysed by trehalose 6-phosphate phosphatase: otsB (LGH82_32105).
- (S)-3-Methyl-2-oxopentanoic acid + Enzyme N6-(lipoyl)lysine <=> [Dihydrolipoyllysine-residue (2-methylpropanoyl)transferase] S-(2-methylbutanoyl)dihydrolipoyllysine + CO2 (R04225, EC 1.2.4.4). Catalysed by 2-oxoisovalerate dehydrogenase E1 component subunit alpha: LGH82_19725; 2-oxoisovalerate dehydrogenase E1 component subunit beta: LGH82_19730; 2-oxoisovalerate dehydrogenase E1 component: LGH82_17205.
- Enzyme N6-(dihydrolipoyl)lysine + NAD+ <=> Enzyme N6-(lipoyl)lysine + NADH + H+ (R07618, EC 1.8.1.4). Catalysed by dihydrolipoyl dehydrogenase: lpdA.

[Other genes on the map]
- ppdK (LGH82_10680): pyruvate, orthophosphate dikinase [K01006; EC 2.7.9.1]
- plsX (LGH82_07970): phosphate acyltransferase [K03621; EC 2.3.1.274]

Name of this pathway: Biosynthesis of secondary metabolites - Mesorhizobium sp. PAMC28654
KEGG pathway mesi01110

[Modules complete in this genome]
- Valine/isoleucine biosynthesis, pyruvate => valine / 2-oxobutanoate => isoleucine (M00019)
- Cysteine biosynthesis, serine => cysteine (M00021)
- Tryptophan biosynthesis, chorismate => tryptophan (M00023)
- Histidine biosynthesis, PRPP => histidine (M00026)
- Glyoxylate cycle (M00012)
- Leucine biosynthesis, 2-oxoisovalerate => 2-oxoisocaproate (M00432)
- dTDP-L-Rha biosynthesis, Glc-1P => dTDP-L-Rha (M00793)
